A KEGG organism pathway
Organism: Streptomyces sp. JL2001 (Prokaryotes > Bacteria > Actinomycetota > Streptomyces)
Projected from a reference pathway through KEGG orthologs, so not all of it need apply to this organism.
Only part of this genome's gene assignments is listed here.

Reactions
- Glucosylceramide => N-Acylsphingosine. Glucosylceramide + H2O <=> D-Glucose + N-Acylsphingosine (R01498, EC 3.2.1.45). Catalysed by glucosylceramidase: ACE1OA_32440.
- D-Glucosylsphingosine => Sphingosine. D-Glucosylsphingosine + H2O <=> D-Glucose + Sphingosine (R13178, EC 3.2.1.45). Catalysed by glucosylceramidase: ACE1OA_32440.

This pathway is Sphingolipid metabolism - Streptomyces sp. JL2001.
KEGG pathway stjl00600
Class: Metabolism > Lipid metabolism
